Synechococcus elongatus PCC 7942_GCF_000012525.1.seed (wupeng1998/PEAR): genome-scale metabolic model of Synechococcus elongatus PCC 7942 = FACHB-805
File Synechococcus elongatus PCC 7942_GCF_000012525.1.seed.xml in the GitHub repository wupeng1998/PEAR.
kbase_compartment_data_c0: {'pH': 7, 'potential': 0, 'compartmentIndex': '0'}
kbase_compartment_data_e0: {'pH': 7, 'potential': 0, 'compartmentIndex': '0'}

The model has 971 reactions, 971 metabolites and 656 genes. Metabolites by compartment: cytosol 934, extracellular 37.
The model file names no subsystems; reactions are grouped by the subsystem or pathway that their identifiers have in BiGG, VMH, KEGG or MetaCyc, so a group may be only a fragment of its pathway.

Subsystems (reactions, genes):
- Reactions with no subsystem: 228, 187
- Purine metabolism: 54, 37
- Porphyrin and chlorophyll metabolism: 51, 39
- Transport: 49, 78
- Exchange and demand reactions: 41, 0
- Pyrimidine metabolism: 36, 23
- Fatty acid biosynthesis: 32, 10
- Cysteine and methionine metabolism: 22, 24
- Arginine and proline metabolism: 20, 19
- Phenylalanine, tyrosine and tryptophan biosynthesis: 19, 17
- Lipopolysaccharide biosynthesis: 18, 12
- Glycine, serine and threonine metabolism: 18, 18
- Folate biosynthesis: 15, 12
- Pantothenate and CoA biosynthesis: 15, 8
- Glycolysis / Gluconeogenesis: 14, 20
- Amino sugar and nucleotide sugar metabolism: 13, 11
- Nicotinate and nicotinamide metabolism: 13, 16
- Valine, leucine and isoleucine biosynthesis: 13, 11
- Lysine biosynthesis: 13, 7
- Ubiquinone and other terpenoid-quinone biosynthesis: 13, 12
- Alanine, aspartate and glutamate metabolism: 12, 15
- Thiamine metabolism: 12, 7
- Terpenoid backbone biosynthesis: 12, 8
- Histidine metabolism: 11, 11
- Riboflavin metabolism: 10, 6
- Pentose phosphate pathway: 10, 10
- biotin biosynthesis I: 10, 6
- Methane metabolism: 8, 7
- Peptidoglycan biosynthesis: 7, 5
- Fructose and mannose metabolism: 7, 7
- One carbon pool by folate: 7, 5
- Biotin metabolism: 7, 5
- Glyoxylate and dicarboxylate metabolism: 7, 6
- molybdenum cofactor biosynthesis: 7, 5
- Glutathione metabolism: 6, 8
- Streptomycin biosynthesis: 6, 7
- Citrate cycle (TCA cycle): 6, 4
- Starch and sucrose metabolism: 6, 4
- Carbon fixation in photosynthetic organisms: 6, 7
- Pyruvate metabolism: 6, 6
- Vitamin B6 metabolism: 5, 4
- Nitrogen metabolism: 5, 6
- superpathway of chorismate metabolism: 3, 2
- Glycerolipid metabolism: 3, 3
- Valine, leucine and isoleucine degradation: 3, 1
- Galactose metabolism: 3, 3
- Sulfur metabolism: 3, 4
- D-Glutamine and D-glutamate metabolism: 3, 3
- beta-Alanine metabolism: 3, 2
- 6-hydroxymethyl-dihydropterin diphosphate biosynthesis II (Methanocaldococcus): 3, 0
- ubiquinol-8 biosynthesis (eukaryotic): 3, 0
- superpathway of branched chain amino acid biosynthesis: 3, 0
- Phenylalanine metabolism: 2, 5
- Inositol phosphate metabolism: 2, 1
- Glycerophospholipid metabolism: 2, 1
- Aminobenzoate degradation: 2, 3
- Lipoic acid metabolism: 2, 1
- Carotenoid biosynthesis: 2, 2
- Lipid A-core biosynthesis (E. coli K-12): 2, 1
- adenosylcobalamin biosynthesis II (aerobic): 2, 2
- D-Alanine metabolism: 2, 2
- aerobic respiration I (cytochrome c): 2, 5
- long-chain fatty acid activation: 2, 1
- Tryptophan metabolism: 2, 2
- bis(guanylyl molybdenum cofactor) biosynthesis: 2, 1
- superpathway of (Kdo)2-lipid A biosynthesis: 1, 1
- (aminomethyl)phosphonate degradation: 1, 1
- Taurine and hypotaurine metabolism: 1, 1
- Cyanoamino acid metabolism: 1, 2
- L-lysine biosynthesis I: 1, 1
- superoxide radicals degradation: 1, 1
- Aminoacyl-tRNA biosynthesis: 1, 1
- rubber biosynthesis: 1, 1
- Fatty Acid Degradation: 1, 1
- formaldehyde oxidation II (glutathione-dependent): 1, 1
- heterolactic fermentation: 1, 1
- ATP biosynthesis: 1, 10
- Propanoate metabolism: 1, 1
- Butanoate metabolism: 1, 1
- superpathway of methylglyoxal degradation: 1, 1
- vancomycin resistance I: 1, 1
- enterobacterial common antigen biosynthesis: 1, 1
- phenylmercury acetate degradation: 1, 1
- Styrene degradation: 1, 2
- superpathway of histidine, purine, and pyrimidine biosynthesis: 1, 1
- 9-decynoate biosynthesis: 1, 1
- muropeptide degradation: 1, 1
- sedoheptulose bisphosphate bypass: 1, 1
- superpathway of purine nucleotides de novo biosynthesis II: 1, 1
- pentose phosphate pathway (oxidative branch) I: 1, 1
- thiamine diphosphate biosynthesis I (E. coli): 1, 1
- base-degraded thiamine salvage: 1, 1
- thiazole biosynthesis II (aerobic bacteria): 1, 1
- prenylated FMNH2 biosynthesis: 1, 1
- biotin biosynthesis II: 1, 1
- guanylyl molybdenum cofactor biosynthesis: 1, 1
- pyruvate fermentation to acetate and lactate I: 1, 4
- superpathway of bacteriochlorophyll a biosynthesis: 1, 3
- superpathway of carotenoid biosynthesis in plants: 1, 2
- lipoate biosynthesis and incorporation III (Bacillus): 1, 1
- glycogen degradation I: 1, 1
- Lysine degradation: 1, 0
- L-lysine degradation VII: 1, 0
- Toluene degradation: 1, 0
- superpathway of phospholipid biosynthesis I (bacteria): 1, 0
- Pentose and glucuronate interconversions: 1, 0
- Tropane, piperidine and pyridine alkaloid biosynthesis: 1, 0
- pyridoxal 5'-phosphate biosynthesis II: 1, 0
- sulfur oxidation II (Fe+3-dependent): 1, 0
- sulfide oxidation III (persulfide dioxygenase): 1, 0

Biomass reaction GramNegativeBiomass: 0.031 DNA + 0.563 Protein + 0.21 mRNA + 0.00280458 CoA + 0.00280458 ACP + 0.00280458 NAD + 0.00280458 NADP + 0.00280458 K+ + 0.00280458 Mg + 0.00280458 fe3 + 0.00280458 Ca2+ + 0.00280458 Cl- + 0.00280458 Co2+ + 0.00280458 Cu2+ + 0.00280458 FAD + 0.00280458 Fe2+ + 0.00280458 Mn2+ + 0.00280458 Sulfate + 0.00280458 Zn2+ + 0.00280458 Pyridoxal phosphate + 0.00280458 Riboflavin + 0.00280458 S-Adenosyl-L-methionine + 0.00280458 10-Formyltetrahydrofolate + 0.00280458 Tetrahydrofolate + 0.00280458 5-Methyltetrahydrofolate + 0.00280458 GSH + 0.00280458 Heme + 0.00280458 Siroheme + 0.00280458 Spermidine + 0.00280458 Putrescine + 0.00280458 TPP + 0.00280458 Ubiquinone-8 + 0.00280458 2-Demethylmenaquinone 8 + 0.00280458 Menaquinone 8 + 0.00280458 Calomide + 0.00280458 BIOT + 0.00280458 UDP-N-acetylglucosamine + 0.00280458 FMN + 0.0311018 Stearoylcardiolipin (B. subtilis) + 0.0311018 Phosphatidylglycerol dioctadecanoyl + 0.0311018 phosphatidylethanolamine dioctadecanoyl + 0.0250024 core oligosaccharide lipid A + 0.0250024 Bactoprenyl diphosphate + 0.0250024 Peptidoglycan polymer (n subunits) + 40 ATP + 40 H2O => 0.00280458 apo-ACP + 39.9972 Phosphate + 0.00280458 Dimethylbenzimidazole + 0.00280458 Cobinamide + 0.0250024 Peptidoglycan polymer (n-1 subunits) + 40 ADP + 40 H+ + Biomass